One subsystem of Lactobacillus crispatus strain UMNLC19 (Tjmoutinho/Lactobacillus), a genome-scale metabolic model of Lactobacillus crispatus: 6 reactions and 6 genes.
The model file names no subsystems; reactions are grouped by the subsystem or pathway that their identifiers have in BiGG, VMH, KEGG or MetaCyc, so a group may be only a fragment of its pathway.

1. ATP:6-deoxy-L-galactose 1-phosphotransferase, EC 2.7.1.52
   ATP + L-Fucose <=> ADP + H+ + L-Fucose 1-phosphate  (cytosol)
   Genes: 47770__SBML_DOTSSBML_DOT__peg_._877

2. ATP:D-fructose 1-phosphotransferase, EC 2.7.1.3
   ATP + D-Fructose <=> ADP + H+ + D-fructose-1-phosphate  (cytosol)
   Genes: 47770__SBML_DOTSSBML_DOT__peg_._730

3. ATP:D-fructose-1-phosphate 6-phosphotransferase, EC 2.7.1.56
   ATP + D-fructose-1-phosphate <=> ADP + H+ + D-fructose-1,6-bisphosphate  (cytosol)
   Genes: 47770__SBML_DOTSSBML_DOT__peg_._877 or 47770__SBML_DOTSSBML_DOT__peg_._1573

4. D-Fructose 1-phosphate D-glyceraldehyde-3-phosphate-lyase, EC 4.1.2.13
   D-fructose-1-phosphate <=> Glycerone-phosphate + D-Glyceraldehyde  (cytosol)
   Genes: 47770__SBML_DOTSSBML_DOT__peg_._921

5. L-Rhamnulose-1-phosphate lactaldehyde-lyase, EC 4.1.2.19
   L-Rhamnulose 1-phosphate <=> Glycerone-phosphate + L-Lactaldehyde  (cytosol)
   Genes: 47770__SBML_DOTSSBML_DOT__peg_._118

6. ATP:D-glyceraldehyde 3-phosphotransferase, EC 2.7.1.28
   ATP + D-Glyceraldehyde <=> ADP + H+ + Glyceraldehyde3-phosphate  (cytosol)
   Genes: 47770__SBML_DOTSSBML_DOT__peg_._1337

Genes: 47770__SBML_DOTSSBML_DOT__peg_._1337, 47770__SBML_DOTSSBML_DOT__peg_._877, 47770__SBML_DOTSSBML_DOT__peg_._1573, 47770__SBML_DOTSSBML_DOT__peg_._730, 47770__SBML_DOTSSBML_DOT__peg_._921, 47770__SBML_DOTSSBML_DOT__peg_._118

Subsystem: Fructose and mannose metabolism